One subsystem of AGORA2 Helicobacter pylori HP250ASii, a genome-scale metabolic model of Helicobacter pylori HP250ASii, version 2.01: 18 reactions and 3 genes.
Reactions are grouped by the subsystem they have in other AGORA2 strains.

- L-alanyl-L-aspartate + H2O ⇌ L-alanine + L-aspartate in the cytoplasm. Hydrolysis of L-alanyl-L-aspartate (EC 3.4.11.23), encoded by WP_001018132.1 or HMPREF1442_RS02830 or HMPREF1442_RS05110.
- L-alanyl-L-glutamine + H2O ⇌ L-alanine + L-glutamine in the cytoplasm. Hydrolysis of L-alanyl-L-glutamine (EC 3.4.11.23), encoded by WP_001018132.1 or HMPREF1442_RS02830 or HMPREF1442_RS05110.
- L-alanyl-L-glutamate + H2O ⇌ L-alanine + L-glutamate in the cytoplasm. Hydrolysis of L-alanyl-L-glutamate (EC 3.4.11.23), encoded by WP_001018132.1 or HMPREF1442_RS02830 or HMPREF1442_RS05110.
- L-alanylglycine + H2O ⇌ L-alanine + Glycine in the cytoplasm. Hydrolysis of L-alanylglycine (EC 3.4.11.23), encoded by HMPREF1442_RS02830 or WP_001018132.1 or HMPREF1442_RS05110.
- L-alanyl-L-histidine + H2O ⇌ L-alanine + L-histidine in the cytoplasm. Hydrolysis of L-alanyl-L-histidine (EC 3.4.11.23), encoded by WP_001018132.1 or HMPREF1442_RS02830 or HMPREF1442_RS05110.
- L-alanyl-L-leucine + H2O ⇌ L-alanine + L-leucine in the cytoplasm. Hydrolysis of L-alanyl-L-leucine (EC 3.4.11.23), encoded by WP_001018132.1 or HMPREF1442_RS02830 or HMPREF1442_RS05110.
- L-alanyl-L-threonine + H2O ⇌ L-alanine + L-threonine in the cytoplasm. Hydrolysis of L-alanyl-L-threonine (EC 3.4.11.23), encoded by HMPREF1442_RS02830 or WP_001018132.1 or HMPREF1442_RS05110.
- H2O + L-methionyl-L-alanine ⇌ L-alanine + L-methionine in the cytoplasm. Hydrolysis of L-methionyl-L-alanine (EC 3.4.11.23), encoded by HMPREF1442_RS02830 or WP_001018132.1 or HMPREF1442_RS05110.
- Glycyl-L-methionine + H2O ⇌ Glycine + L-methionine in the cytoplasm. Hydrolysis of Glycyl-L-methionine (EC 3.4.11.23), encoded by HMPREF1442_RS02830 or WP_001018132.1 or HMPREF1442_RS05110.
- Glycyl-L-asparagine + H2O ⇌ L-asparagine + Glycine in the cytoplasm. Hydrolysis of Glycyl-L-asparagine (EC 3.4.11.23), encoded by WP_001018132.1 or HMPREF1442_RS02830 or HMPREF1442_RS05110.
- Glycyl-L-aspartate + H2O ⇌ L-aspartate + Glycine in the cytoplasm. Hydrolysis of Glycyl-L-aspartate (EC 3.4.11.23), encoded by HMPREF1442_RS02830 or WP_001018132.1 or HMPREF1442_RS05110.
- Glycyl-L-glutamine + H2O ⇌ L-glutamine + Glycine in the cytoplasm. Hydrolysis of Glycyl-L-glutamine (EC 3.4.11.23), encoded by WP_001018132.1 or HMPREF1442_RS02830 or HMPREF1442_RS05110.
- Glycyl-L-glutamate + H2O ⇌ L-glutamate + Glycine in the cytoplasm. Hydrolysis of Glycyl-L-glutamate (EC 3.4.11.23), encoded by HMPREF1442_RS02830 or WP_001018132.1 or HMPREF1442_RS05110.
- Glycylleucine + H2O ⇌ Glycine + L-leucine in the cytoplasm. Hydrolysis of Glycylleucine (EC 3.4.11.2), encoded by HMPREF1442_RS02830 or WP_001018132.1 or HMPREF1442_RS05110.
- Glycylphenylalanine + H2O ⇌ Glycine + L-phenylalanine in the cytoplasm. Hydrolysis of Glycylphenylalanine (EC 3.4.11.2), encoded by WP_001018132.1 or HMPREF1442_RS02830 or HMPREF1442_RS05110.
- Glycylproline + H2O ⇌ Glycine + L-proline in the cytoplasm. Hydrolysis of Prolylglycine (EC 3.4.13.18), encoded by HMPREF1442_RS02830 or WP_001018132.1 or HMPREF1442_RS05110.
- Glycyl-L-tyrosine + H2O ⇌ Glycine + L-tyrosine in the cytoplasm. Hydrolysis of Glycyl-L-tyrosine (EC 3.4.11.23), encoded by HMPREF1442_RS02830 or WP_001018132.1 or HMPREF1442_RS05110.
- Gly-Cys + H2O → L-cysteine + Glycine in the cytoplasm. Gly-Cys aminopeptidase, encoded by WP_001018132.1 or HMPREF1442_RS02830 or HMPREF1442_RS05110.

Genes: WP_001018132.1, HMPREF1442_RS02830, HMPREF1442_RS05110

Subsystem: Peptide metabolism